GintestinalisAssemblageAWB (maureencarey/paradigm): Energy Metabolism
Organism: an organism or community that the file does not name
7 reactions and 3 genes.
The model file names no subsystems; reactions are grouped by the subsystem or pathway that their identifiers have in BiGG, VMH, KEGG or MetaCyc, so a group may be only a fragment of its pathway.

- 4 H+ + O2 + 4 Rubredoxin reduced => 2 H2O + 4 Rubredoxin oxidized in the cytosol. Rubredoxin oxygen reductase, encoded by GL50803_10358-t26_1-p1.
- 3 ADP [cytosol] + 10 H+ [extracellular space] + 3 Phosphate [cytosol] => 3 ATP [cytosol] + 3 H2O [cytosol] + 7 H+ [cytosol]. ATP synthase (10 protons for three ATP), encoded by GL50803_12216-t26_1-p1.
- 3 H+ [cytosol] + NADH [cytosol] + Ubiquinone [cytosol] => 2 H+ [extracellular space] + NAD+ [cytosol] + Ubiquinol [cytosol]. NADH dehydrogenase, encoded by GL50803_6304-t26_1-p1.
- 2 Iron (Fe3+) [extracellular space] + Ubiquinol [cytosol] => 2 Fe2+ [extracellular space] + 2 H+ [extracellular space] + Ubiquinone [cytosol]. Quinon:iron(III) oxidoreductase, no gene assigned.
- Ferredoxin (oxidized form 4:2) + 2 Hydrogen + NADP+ => Ferredoxin (reduced form 4:2) + 3 H+ + NADPH in the cytosol. Ferredoxin NADPH linked hydrogenase, encoded by GL50803_6304-t26_1-p1.
- Ferredoxin (reduced form 4:2) + 3 H+ + NADH => Ferredoxin (oxidized form 4:2) + 2 Hydrogen + NAD+ in the cytosol. Ferredoxin NADH linked hydrogenase, encoded by GL50803_6304-t26_1-p1.
- Ferredoxin (reduced form 4:2) + 2 H+ => Ferredoxin (oxidized form 4:2) + Hydrogen in the cytosol. Official Name Ferredoxin hydrogenase, encoded by GL50803_6304-t26_1-p1.

Genes: GL50803_6304-t26_1-p1, GL50803_10358-t26_1-p1, GL50803_12216-t26_1-p1